Path2Models BMID000000142421: Cyanoamino acid metabolism
Organism: Enterobacter aerogenes EA1509E
10 reactions and 9 genes.
The model assigns no subsystems; reactions are grouped by the KEGG pathway of their KEGG reaction, so a group may be only a fragment of its pathway. Arrows are two-way because the pipeline did not curate directions.

- (6R)-5,10-methylenetetrahydrofolate + H2O + glycine <=> L-serine + (6S)-5,6,7,8-tetrahydrofolate in the intracellular. 5,10-Methylenetetrahydrofolate:glycine hydroxymethyltransferase (EC 2.1.2.1), encoded by ST548_p3104 or ST548_p3648.
- H2O + gamma-Glutamyl-beta-cyanoalanine <=> H(+) + 3-cyano-L-alaninate + L-glutamate in the intracellular. (5-Glutamyl)-peptide:amino-acid 5-glutamyltransferase (EC 2.3.2.2), encoded by ST548_p4149 or ST548_p7007.
- H2O + gamma-glutamyl-beta-aminopropiononitrile <=> β-aminopropionitrile + L-glutamate in the intracellular. gamma-Glutamyl-beta-aminopropiononitrile amidohydrolase (EC 2.3.2.2), encoded by ST548_p4149 or ST548_p7007.
- H2O + linamarin <=> beta-D-glucose + 2-hydroxy-2-methylpropanenitrile in the intracellular. RXN-5341.c (EC 3.2.1.21), encoded by ST548_p7398 or ST548_p7943.
- beta-D-glucose + (2R)-2-hydroxy-2-methylbutanenitrile <=> lotaustralin + H2O in the intracellular. RXN-9674.c (EC 3.2.1.21), encoded by ST548_p7398 or ST548_p7943.
- H2O + dhurrin <=> beta-D-glucose + (S)-4-hydroxymandelonitrile in the intracellular. RXN-9588.c (EC 3.2.1.-, 3.2.1.21), encoded by ST548_p7398 or ST548_p7943.
- H2O + (R)-amygdalin <=> (R)-prunasin + D-glucopyranose in the intracellular. amygdalin beta-glucosidase (EC 3.2.1.117, 3.2.1.21), encoded by ST548_p7398 or ST548_p7943.
- H2O + (R)-prunasin <=> mandelonitrile + D-glucopyranose in the intracellular. (R)-Prunasin beta-D-glucohydrolase (EC 3.2.1.118, 3.2.1.21), encoded by ST548_p7398 or ST548_p7943.
- H(+) + diphosphate(3-) + AMP + L-asparagine zwitterion <=> NH4(+) + ATP + L-aspartate(1-) in the intracellular. L-aspartate:ammonia ligase (AMP-forming) (EC 6.3.1.1, 6.3.5.4), encoded by ST548_p4497 or ST548_p5882 or ST548_p7463.
- NH4(+) + L-aspartate(1-) <=> L-asparagine zwitterion + H2O in the intracellular. L-Asparagine amidohydrolase (EC 3.5.1.1, 3.5.1.38, 3.5.5.4), encoded by ST548_p7463 or ST548_p4497 or ST548_p5882.